One subsystem of AGORA2 Mycobacterium abscessus M159, a genome-scale metabolic model of Mycobacterium abscessus M159, version 2.01: 149 reactions and 88 genes (part 1 of 2).
Reactions are grouped by the subsystem they have in other AGORA2 strains.

- 2-methylpropionyl-ACP,isobutyryl-ACP + proton + Malonyl-[acyl-carrier protein] → 4-methyl-3-oxo-pentanoyl-ACP + acyl carrier protein + Carbon dioxide in the cytoplasm. 2-methylpropionyl-ACPmalonyl-[acyl-carrier-protein] C-acyltransferase (decarboxylating) (EC 2.3.1.41), encoded by UUI_RS0100215 and (UUI_RS0117010 or UUI_RS0119185 or UUI_RS0123665).
- 4-methyl-3-oxo-pentanoyl-ACP + proton + Nicotinamide adenine dinucleotide phosphate - reduced ⇌ 4-methyl-3-hydroxy-pentanoyl-ACP + Nicotinamide adenine dinucleotide phosphate in the cytoplasm. 4-methyl-3-oxo-pentanoyl-ACPNADP+ oxidoreductase (EC 1.1.1.100), encoded by UUI_RS0119065 or UUI_RS0101030 or UUI_RS0114130 or UUI_RS0122640 or UUI_RS0114235 or UUI_RS0113565 or UUI_RS0100615 or UUI_RS0122140 or UUI_RS0108275 or UUI_RS0101505 or UUI_RS0111530 or UUI_RS0110995 or UUI_RS0115160 or UUI_RS0118385 or UUI_RS0121800 or UUI_RS0121725 or UUI_RS0123645 or UUI_RS0112565.
- 3-methylbutanoyl-ACP,isovaleryl-ACP + proton + Malonyl-[acyl-carrier protein] → 5-methyl-3-oxo-hexanoyl-ACP + acyl carrier protein + Carbon dioxide in the cytoplasm. 3-methylbutanoyl-ACPmalonyl-[acyl-carrier-protein] C-acyltransferase (decarboxylating) (EC 2.3.1.41), encoded by UUI_RS0100215 and (UUI_RS0117010 or UUI_RS0119185 or UUI_RS0123665).
- 5-methyl-3-oxo-hexanoyl-ACP + proton + Nicotinamide adenine dinucleotide phosphate - reduced ⇌ 5-methyl-3-hydroxy-hexanoyl-ACP + Nicotinamide adenine dinucleotide phosphate in the cytoplasm. 5-methyl-3-oxo-hexanoyl-ACPNADP+ oxidoreductase (EC 1.1.1.100), encoded by UUI_RS0121800 or UUI_RS0112565 or UUI_RS0123645 or UUI_RS0121725 or UUI_RS0110995 or UUI_RS0118385 or UUI_RS0115160 or UUI_RS0100615 or UUI_RS0101505 or UUI_RS0108275 or UUI_RS0122140 or UUI_RS0111530 or UUI_RS0113565 or UUI_RS0114235 or UUI_RS0122640 or UUI_RS0101030 or UUI_RS0114130 or UUI_RS0119065.
- 5-methyl-3-hydroxy-hexanoyl-ACP → 5-methyl-trans-hex-2-enoyl-ACP + Water in the cytoplasm. 5-methyl-3-hydroxy-hexanoyl-ACP hydro-lyase (EC 4.2.1.59), no gene assigned.
- 5-methyl-trans-hex-2-enoyl-ACP + proton + Nicotinamide adenine dinucleotide phosphate - reduced → 5-methyl-hexanoyl-ACP + Nicotinamide adenine dinucleotide phosphate in the cytoplasm. 5mthex2eACP[c][e]:nad[c]P+ oxidoreductase (A-specific) (EC 1.3.1.10), encoded by UUI_RS0123180.
- 5-methyl-hexanoyl-ACP + proton + Malonyl-[acyl-carrier protein] → 7-methyl-3-oxo-octanoyl-ACP + acyl carrier protein + Carbon dioxide in the cytoplasm. 5-methyl-hexanoyl-ACPmalonyl-[acyl-carrier-protein] C-acyltransferase (decarboxylating) (EC 2.3.1.41), encoded by (UUI_RS0119185 or UUI_RS0123665 or UUI_RS0117010) and UUI_RS0100215.
- 7-methyl-3-oxo-octanoyl-ACP + proton + Nicotinamide adenine dinucleotide phosphate - reduced ⇌ 7-methyl-3-hydroxy-octanoyl-ACP + Nicotinamide adenine dinucleotide phosphate in the cytoplasm. 7-methyl-3-oxo-octanoyl-ACPNADP+ oxidoreductase (EC 1.1.1.100), encoded by UUI_RS0110995 or UUI_RS0118385 or UUI_RS0115160 or UUI_RS0121800 or UUI_RS0121725 or UUI_RS0123645 or UUI_RS0112565 or UUI_RS0113565 or UUI_RS0100615 or UUI_RS0101505 or UUI_RS0108275 or UUI_RS0122140 or UUI_RS0111530 or UUI_RS0122640 or UUI_RS0114235 or UUI_RS0119065 or UUI_RS0101030 or UUI_RS0114130.
- 7-methyl-3-hydroxy-octanoyl-ACP → 7-methyl-trans-oct-2-enoyl-ACP + Water in the cytoplasm. 7-methyl-3-hydroxy-octanoyl-ACP hydro-lyase (EC 4.2.1.59), no gene assigned.
- 7-methyl-trans-oct-2-enoyl-ACP + proton + Nicotinamide adenine dinucleotide phosphate - reduced → 7-methyl-octanoyl-ACP + Nicotinamide adenine dinucleotide phosphate in the cytoplasm. 7mtoct2eACP[c][e]:nad[c]P+ oxidoreductase (A-specific) (EC 1.3.1.10), encoded by UUI_RS0123180.
- 7-methyl-octanoyl-ACP + proton + Malonyl-[acyl-carrier protein] → 9-methyl-3-oxo-decanoyl-ACP + acyl carrier protein + Carbon dioxide in the cytoplasm. 7-methyl-octanoyl-ACPmalonyl-[acyl-carrier-protein] C-acyltransferase (decarboxylating) (EC 2.3.1.41), encoded by (UUI_RS0119185 or UUI_RS0123665 or UUI_RS0117010) and UUI_RS0100215.
- 9-methyl-3-oxo-decanoyl-ACP + proton + Nicotinamide adenine dinucleotide phosphate - reduced ⇌ 9-methyl-3-hydroxy-decanoyl-ACP + Nicotinamide adenine dinucleotide phosphate in the cytoplasm. 9-methyl-3-oxo-decanoyl-ACPNADP+ oxidoreductase (EC 1.1.1.100), encoded by UUI_RS0121800 or UUI_RS0112565 or UUI_RS0123645 or UUI_RS0121725 or UUI_RS0110995 or UUI_RS0115160 or UUI_RS0118385 or UUI_RS0100615 or UUI_RS0108275 or UUI_RS0101505 or UUI_RS0122140 or UUI_RS0111530 or UUI_RS0113565 or UUI_RS0114235 or UUI_RS0122640 or UUI_RS0101030 or UUI_RS0114130 or UUI_RS0119065.
- 9-methyl-3-hydroxy-decanoyl-ACP → 9-methyl-trans-dec-2-enoyl-ACP + Water in the cytoplasm. 9-methyl-3-hydroxy-decanoyl-ACP hydro-lyase (EC 4.2.1.59), no gene assigned.
- 9-methyl-trans-dec-2-enoyl-ACP + proton + Nicotinamide adenine dinucleotide phosphate - reduced → 9-methyl-decanoyl-ACP + Nicotinamide adenine dinucleotide phosphate in the cytoplasm. 9mtdec2eACP[c][e]:nad[c]P+ oxidoreductase (A-specific (EC 1.3.1.10), encoded by UUI_RS0123180.
- 9-methyl-decanoyl-ACP + proton + Malonyl-[acyl-carrier protein] → 11-methyl-3-oxo-dodecanoyl-ACP + acyl carrier protein + Carbon dioxide in the cytoplasm. 9-methyl-decanoyl-ACPmalonyl-[acyl-carrier-protein] C-acyltransferase (decarboxylating) (EC 2.3.1.41), encoded by (UUI_RS0117010 or UUI_RS0119185 or UUI_RS0123665) and UUI_RS0100215.
- 11-methyl-3-oxo-dodecanoyl-ACP + proton + Nicotinamide adenine dinucleotide phosphate - reduced ⇌ 11-methyl-3-hydroxy-dodecanoyl-ACP + Nicotinamide adenine dinucleotide phosphate in the cytoplasm. 11-methyl-3-oxo-dodecanoyl-ACPNADP+ oxidoreductase (EC 1.1.1.100), encoded by UUI_RS0110995 or UUI_RS0118385 or UUI_RS0115160 or UUI_RS0121800 or UUI_RS0123645 or UUI_RS0121725 or UUI_RS0112565 or UUI_RS0113565 or UUI_RS0100615 or UUI_RS0111530 or UUI_RS0101505 or UUI_RS0108275 or UUI_RS0122140 or UUI_RS0122640 or UUI_RS0114235 or UUI_RS0119065 or UUI_RS0101030 or UUI_RS0114130.
- 11-methyl-3-hydroxy-dodecanoyl-ACP → 11-methyl-trans-dodec-2-enoyl-ACP + Water in the cytoplasm. 11-methyl-3-hydroxy-dodecanoyl-ACP hydro-lyase (EC 4.2.1.59), no gene assigned.
- 11-methyl-trans-dodec-2-enoyl-ACP + proton + Nicotinamide adenine dinucleotide phosphate - reduced → 11-methyl-dodecanoyl-ACP + Nicotinamide adenine dinucleotide phosphate in the cytoplasm. 11mtddec2eACP[c][e]:nad[c]P+ oxidoreductase (A-specific) (EC 1.3.1.10), encoded by UUI_RS0123180.
- 11-methyl-dodecanoyl-ACP + proton + Malonyl-[acyl-carrier protein] → 13-methyl-3-oxo-tetra-decanoyl-ACP + acyl carrier protein + Carbon dioxide in the cytoplasm. 11-methyl-dodecanoyl-ACPmalonyl-[acyl-carrier-protein] C-acyltransferase (decarboxylating) (EC 2.3.1.41), encoded by UUI_RS0100215 and (UUI_RS0123665 or UUI_RS0119185 or UUI_RS0117010).
- 13-methyl-3-oxo-tetra-decanoyl-ACP + proton + Nicotinamide adenine dinucleotide phosphate - reduced ⇌ 13-methyl-3-hydroxy-tetra-decanoyl-ACP + Nicotinamide adenine dinucleotide phosphate in the cytoplasm. 13-methyl-3-oxo-tetra-decanoyl-ACPNADP+ oxidoreductase (EC 1.1.1.100), encoded by UUI_RS0108275 or UUI_RS0122140 or UUI_RS0101505 or UUI_RS0111530 or UUI_RS0100615 or UUI_RS0113565 or UUI_RS0112565 or UUI_RS0123645 or UUI_RS0121725 or UUI_RS0121800 or UUI_RS0118385 or UUI_RS0115160 or UUI_RS0110995 or UUI_RS0114130 or UUI_RS0101030 or UUI_RS0119065 or UUI_RS0114235 or UUI_RS0122640.
- 13-methyl-3-hydroxy-tetra-decanoyl-ACP → 13-methyl-trans-tetra-dec-2-enoyl-ACP + Water in the cytoplasm. 13-methyl-3-hydroxy-tetra-decanoyl-ACP hydro-lyase (EC 4.2.1.59), no gene assigned.
- 13-methyl-trans-tetra-dec-2-enoyl-ACP + proton + Nicotinamide adenine dinucleotide phosphate - reduced → 13-methyl-tetra-decanoyl-ACP + Nicotinamide adenine dinucleotide phosphate in the cytoplasm. 13mtmrs2eACP[c][e]:nad[c]P+ oxidoreductase (A-specific) (EC 1.3.1.10), encoded by UUI_RS0123180.
- 13-methyl-tetra-decanoyl-ACP + proton + Malonyl-[acyl-carrier protein] → 15-methyl-3-oxo-hexa-decanoyl-ACP + acyl carrier protein + Carbon dioxide in the cytoplasm. 13-methyl-tetra-decanoyl-ACPmalonyl-[acyl-carrier-protein] C-acyltransferase (decarboxylating) (EC 2.3.1.41), encoded by UUI_RS0100215 and (UUI_RS0117010 or UUI_RS0123665 or UUI_RS0119185).
- 15-methyl-3-oxo-hexa-decanoyl-ACP + proton + Nicotinamide adenine dinucleotide phosphate - reduced ⇌ 15-methyl-3-hydroxy-hexa-decanoyl-ACP + Nicotinamide adenine dinucleotide phosphate in the cytoplasm. 15-methyl-3-oxo-hexa-decanoyl-ACPNADP+ oxidoreductase (EC 1.1.1.100), encoded by UUI_RS0113565 or UUI_RS0100615 or UUI_RS0101505 or UUI_RS0108275 or UUI_RS0122140 or UUI_RS0111530 or UUI_RS0110995 or UUI_RS0115160 or UUI_RS0118385 or UUI_RS0121800 or UUI_RS0123645 or UUI_RS0121725 or UUI_RS0112565 or UUI_RS0119065 or UUI_RS0101030 or UUI_RS0114130 or UUI_RS0122640 or UUI_RS0114235.
- 15-methyl-3-hydroxy-hexa-decanoyl-ACP → 15-methyl-trans-hexa-dec-2-enoyl-ACP + Water in the cytoplasm. 15-methyl-3-hydroxy-hexa-decanoyl-ACP hydro-lyase (EC 4.2.1.59), no gene assigned.
- 15-methyl-trans-hexa-dec-2-enoyl-ACP + proton + Nicotinamide adenine dinucleotide phosphate - reduced → 15-methyl-hexa-decanoyl-ACP + Nicotinamide adenine dinucleotide phosphate in the cytoplasm. 15mtpalm2eACP[c][e]:nad[c]P+ oxidoreductase (A-specific) (EC 1.3.1.10), encoded by UUI_RS0123180.
- 15-methyl-trans-hexa-dec-2-enoyl-ACP + proton + Nicotinamide adenine dinucleotide - reduced → 15-methyl-hexa-decanoyl-ACP + Nicotinamide adenine dinucleotide in the cytoplasm. 15-methyl-trans-hexa-dec-2-enoyl-ACPNAD+ oxidoreductase (A-specific) (EC 1.3.1.9), encoded by UUI_RS0108270.
- 13-methyl-trans-tetra-dec-2-enoyl-ACP + proton + Nicotinamide adenine dinucleotide - reduced → 13-methyl-tetra-decanoyl-ACP + Nicotinamide adenine dinucleotide in the cytoplasm. 13-methyl-trans-tetra-dec-2-enoyl-ACPNAD+ oxidoreductase (A-specific) (EC 1.3.1.9), encoded by UUI_RS0108270.
- 11-methyl-trans-dodec-2-enoyl-ACP + proton + Nicotinamide adenine dinucleotide - reduced → 11-methyl-dodecanoyl-ACP + Nicotinamide adenine dinucleotide in the cytoplasm. 11-methyl-trans-dodec-2-enoyl-ACPNAD+ oxidoreductase (A-specific) (EC 1.3.1.9), encoded by UUI_RS0108270.
- 9-methyl-trans-dec-2-enoyl-ACP + proton + Nicotinamide adenine dinucleotide - reduced → 9-methyl-decanoyl-ACP + Nicotinamide adenine dinucleotide in the cytoplasm. 9-methyl-trans-dec-2-enoyl-ACPNAD+ oxidoreductase (A-specific) (EC 1.3.1.9), encoded by UUI_RS0108270.
- 7-methyl-trans-oct-2-enoyl-ACP + proton + Nicotinamide adenine dinucleotide - reduced → 7-methyl-octanoyl-ACP + Nicotinamide adenine dinucleotide in the cytoplasm. 7-methyl-trans-oct-2-enoyl-ACPNAD+ oxidoreductase (A-specific) (EC 1.3.1.9), encoded by UUI_RS0108270.
- 5-methyl-trans-hex-2-enoyl-ACP + proton + Nicotinamide adenine dinucleotide - reduced → 5-methyl-hexanoyl-ACP + Nicotinamide adenine dinucleotide in the cytoplasm. 5-methyl-trans-hex-2-enoyl-ACPNAD+ oxidoreductase (A-specific) (EC 1.3.1.9), encoded by UUI_RS0108270.
- 2-methylbutanoyl-ACP,2-methylbutyryl-ACP + proton + Malonyl-[acyl-carrier protein] → 4-methyl-3-oxo-hexanoyl-ACP + acyl carrier protein + Carbon dioxide in the cytoplasm. 4-methyl-3-oxo-hexanoyl-ACPmalonyl-[acyl-carrier-protein] C-acyltransferase (decarboxylating) (EC 2.3.1.41), encoded by UUI_RS0100215 and (UUI_RS0123665 or UUI_RS0119185 or UUI_RS0117010).
- 4-methyl-3-oxo-hexanoyl-ACP + proton + Nicotinamide adenine dinucleotide phosphate - reduced ⇌ 4-methyl-3-hydroxy-hexanoyl-ACP + Nicotinamide adenine dinucleotide phosphate in the cytoplasm. 4-methyl-3-oxo-hexanoyl-ACPNADP+ oxidoreductase (EC 1.1.1.100), encoded by UUI_RS0110995 or UUI_RS0115160 or UUI_RS0118385 or UUI_RS0121800 or UUI_RS0112565 or UUI_RS0123645 or UUI_RS0121725 or UUI_RS0113565 or UUI_RS0100615 or UUI_RS0108275 or UUI_RS0122140 or UUI_RS0101505 or UUI_RS0111530 or UUI_RS0122640 or UUI_RS0114235 or UUI_RS0119065 or UUI_RS0101030 or UUI_RS0114130.
- 4-methyl-3-hydroxy-hexanoyl-ACP → 4-methyl-trans-hex-2-enoyl-ACP + Water in the cytoplasm. 4-methyl-3-hydroxy-hexanoyl-ACP hydro-lyase (EC 4.2.1.59), no gene assigned.
- 4-methyl-trans-hex-2-enoyl-ACP + proton + Nicotinamide adenine dinucleotide phosphate - reduced → 4-methyl-hexanoyl-ACP + Nicotinamide adenine dinucleotide phosphate in the cytoplasm. 4mthex2eACP[c][e]:nad[c]P+ oxidoreductase (A-specific) (EC 1.3.1.10), encoded by UUI_RS0123180.
- 4-methyl-hexanoyl-ACP + proton + Malonyl-[acyl-carrier protein] → 6-methyl-3-oxo-octanoyl-ACP + acyl carrier protein + Carbon dioxide in the cytoplasm. 4-methyl-hexanoyl-ACPmalonyl-[acyl-carrier-protein] C-acyltransferase (decarboxylating) (EC 2.3.1.41), encoded by (UUI_RS0117010 or UUI_RS0119185 or UUI_RS0123665) and UUI_RS0100215.
- 6-methyl-3-oxo-octanoyl-ACP + proton + Nicotinamide adenine dinucleotide phosphate - reduced ⇌ 6-methyl-3-hydroxy-octanoyl-ACP + Nicotinamide adenine dinucleotide phosphate in the cytoplasm. 6-methyl-3-oxo-octanoyl-ACPNADP+ oxidoreductase (EC 1.1.1.100), encoded by UUI_RS0114235 or UUI_RS0122640 or UUI_RS0101030 or UUI_RS0114130 or UUI_RS0119065 or UUI_RS0121800 or UUI_RS0123645 or UUI_RS0121725 or UUI_RS0112565 or UUI_RS0110995 or UUI_RS0118385 or UUI_RS0115160 or UUI_RS0100615 or UUI_RS0111530 or UUI_RS0122140 or UUI_RS0108275 or UUI_RS0101505 or UUI_RS0113565.
- 6-methyl-3-hydroxy-octanoyl-ACP → 6-methyl-trans-oct-2-enoyl-ACP + Water in the cytoplasm. 6-methyl-3-hydroxy-octanoyl-ACP hydro-lyase (EC 4.2.1.59), no gene assigned.
- 6-methyl-trans-oct-2-enoyl-ACP + proton + Nicotinamide adenine dinucleotide phosphate - reduced → 6-methyl-octanoyl-ACP + Nicotinamide adenine dinucleotide phosphate in the cytoplasm. 6mtoct2eACP[c][e]:nad[c]P+ oxidoreductase (A-specific) (EC 1.3.1.10), encoded by UUI_RS0123180.
- 6-methyl-octanoyl-ACP + proton + Malonyl-[acyl-carrier protein] → 8-methyl-3-oxo-decanoyl-ACP + acyl carrier protein + Carbon dioxide in the cytoplasm. 6-methyl-octanoyl-ACPmalonyl-[acyl-carrier-protein] C-acyltransferase (decarboxylating) (EC 2.3.1.41), encoded by (UUI_RS0123665 or UUI_RS0119185 or UUI_RS0117010) and UUI_RS0100215.
- 8-methyl-3-oxo-decanoyl-ACP + proton + Nicotinamide adenine dinucleotide phosphate - reduced ⇌ 8-methyl-3-hydroxy-decanoyl-ACP + Nicotinamide adenine dinucleotide phosphate in the cytoplasm. 8-methyl-3-oxo-decanoyl-ACPNADP+ oxidoreductase (EC 1.1.1.100), encoded by UUI_RS0114130 or UUI_RS0101030 or UUI_RS0119065 or UUI_RS0114235 or UUI_RS0122640 or UUI_RS0111530 or UUI_RS0108275 or UUI_RS0122140 or UUI_RS0101505 or UUI_RS0100615 or UUI_RS0113565 or UUI_RS0112565 or UUI_RS0123645 or UUI_RS0121725 or UUI_RS0121800 or UUI_RS0118385 or UUI_RS0115160 or UUI_RS0110995.
- 8-methyl-3-hydroxy-decanoyl-ACP → 8-methyl-trans-dec-2-enoyl-ACP + Water in the cytoplasm. 8-methyl-3-hydroxy-decanoyl-ACP hydro-lyase (EC 4.2.1.59), no gene assigned.
- 8-methyl-trans-dec-2-enoyl-ACP + proton + Nicotinamide adenine dinucleotide phosphate - reduced → 8-methyl-decanoyl-ACP + Nicotinamide adenine dinucleotide phosphate in the cytoplasm. 8mtdec2eACP[c][e]:nad[c]P+ oxidoreductase (A-specific) (EC 1.3.1.10), encoded by UUI_RS0123180.
- 8-methyl-decanoyl-ACP + proton + Malonyl-[acyl-carrier protein] → 10-methyl-3-oxo-dodecanoyl-ACP + acyl carrier protein + Carbon dioxide in the cytoplasm. 8-methyl-decanoyl-ACPmalonyl-[acyl-carrier-protein] C-acyltransferase (decarboxylating) (EC 2.3.1.41), encoded by UUI_RS0100215 and (UUI_RS0119185 or UUI_RS0123665 or UUI_RS0117010).
- 10-methyl-3-oxo-dodecanoyl-ACP + proton + Nicotinamide adenine dinucleotide phosphate - reduced ⇌ 10-methyl-3-hydroxy-dodecanoyl-ACP + Nicotinamide adenine dinucleotide phosphate in the cytoplasm. 10-methyl-3-oxo-dodecanoyl-ACPNADP+ oxidoreductase (EC 1.1.1.100), encoded by UUI_RS0114130 or UUI_RS0101030 or UUI_RS0119065 or UUI_RS0114235 or UUI_RS0122640 or UUI_RS0111530 or UUI_RS0101505 or UUI_RS0108275 or UUI_RS0122140 or UUI_RS0100615 or UUI_RS0113565 or UUI_RS0112565 or UUI_RS0123645 or UUI_RS0121725 or UUI_RS0121800 or UUI_RS0115160 or UUI_RS0118385 or UUI_RS0110995.
- 10-methyl-3-hydroxy-dodecanoyl-ACP → 10-methyl-trans-dodec-2-enoyl-ACP + Water in the cytoplasm. 10-methyl-3-hydroxy-dodecanoyl-ACP hydro-lyase (EC 4.2.1.59), no gene assigned.
- 10-methyl-trans-dodec-2-enoyl-ACP + proton + Nicotinamide adenine dinucleotide phosphate - reduced → 10-methyl-dodecanoyl-ACP + Nicotinamide adenine dinucleotide phosphate in the cytoplasm. 10mtddec2eACP[c][e]:nad[c]P+ oxidoreductase (A-specific) (EC 1.3.1.10), encoded by UUI_RS0123180.
- 10-methyl-dodecanoyl-ACP + proton + Malonyl-[acyl-carrier protein] → 12-methyl-3-oxo-tetra-decanoyl-ACP + acyl carrier protein + Carbon dioxide in the cytoplasm. 10-methyl-dodecanoyl-ACPmalonyl-[acyl-carrier-protein] C-acyltransferase (decarboxylating) (EC 2.3.1.41), encoded by (UUI_RS0117010 or UUI_RS0119185 or UUI_RS0123665) and UUI_RS0100215.
- 12-methyl-3-oxo-tetra-decanoyl-ACP + proton + Nicotinamide adenine dinucleotide phosphate - reduced ⇌ 12-methyl-3-hydroxy-tetra-decanoyl-ACP + Nicotinamide adenine dinucleotide phosphate in the cytoplasm. 12-methyl-3-oxo-tetra-decanoyl-ACPNADP+ oxidoreductase (EC 1.1.1.100), encoded by UUI_RS0119065 or UUI_RS0114130 or UUI_RS0101030 or UUI_RS0122640 or UUI_RS0114235 or UUI_RS0113565 or UUI_RS0111530 or UUI_RS0108275 or UUI_RS0122140 or UUI_RS0101505 or UUI_RS0100615 or UUI_RS0118385 or UUI_RS0115160 or UUI_RS0110995 or UUI_RS0121725 or UUI_RS0123645 or UUI_RS0112565 or UUI_RS0121800.
- 12-methyl-3-hydroxy-tetra-decanoyl-ACP → 12-methyl-trans-tetra-dec-2-enoyl-ACP + Water in the cytoplasm. 12-methyl-3-hydroxy-tetra-decanoyl-ACP hydro-lyase (EC 4.2.1.59), no gene assigned.
- 12-methyl-trans-tetra-dec-2-enoyl-ACP + proton + Nicotinamide adenine dinucleotide phosphate - reduced → 12-methyl-tetra-decanoyl-ACP + Nicotinamide adenine dinucleotide phosphate in the cytoplasm. 12mtmrs2eACP[c][e]:nad[c]P+ oxidoreductase (A-specific) (EC 1.3.1.10), encoded by UUI_RS0123180.
- 12-methyl-tetra-decanoyl-ACP + proton + Malonyl-[acyl-carrier protein] → 14-methyl-3-oxo-hexa-decanoyl-ACP + acyl carrier protein + Carbon dioxide in the cytoplasm. 12-methyl-tetra-decanoyl-ACPmalonyl-[acyl-carrier-protein] C-acyltransferase (decarboxylating) (EC 2.3.1.41), encoded by UUI_RS0100215 and (UUI_RS0117010 or UUI_RS0123665 or UUI_RS0119185).
- 14-methyl-3-oxo-hexa-decanoyl-ACP + proton + Nicotinamide adenine dinucleotide phosphate - reduced ⇌ 14-methyl-3-hydroxy-hexa-decanoyl-ACP + Nicotinamide adenine dinucleotide phosphate in the cytoplasm. 14-methyl-3-oxo-hexa-decanoyl-ACPNADP+ oxidoreductase (EC 1.1.1.100), encoded by UUI_RS0113565 or UUI_RS0111530 or UUI_RS0108275 or UUI_RS0101505 or UUI_RS0122140 or UUI_RS0100615 or UUI_RS0118385 or UUI_RS0115160 or UUI_RS0110995 or UUI_RS0123645 or UUI_RS0112565 or UUI_RS0121725 or UUI_RS0121800 or UUI_RS0119065 or UUI_RS0114130 or UUI_RS0101030 or UUI_RS0122640 or UUI_RS0114235.
- 14-methyl-3-hydroxy-hexa-decanoyl-ACP → 14-methyl-trans-hexa-dec-2-enoyl-ACP + Water in the cytoplasm. 14-methyl-3-hydroxy-hexa-decanoyl-ACP hydro-lyase (EC 4.2.1.59), no gene assigned.
- 14-methyl-trans-hexa-dec-2-enoyl-ACP + proton + Nicotinamide adenine dinucleotide phosphate - reduced → 14-methyl-hexa-decanoyl-ACP + Nicotinamide adenine dinucleotide phosphate in the cytoplasm. 14mtpalm2eACP[c][e]:nad[c]P+ oxidoreductase (A-specific) (EC 1.3.1.10), encoded by UUI_RS0123180.
- 14-methyl-trans-hexa-dec-2-enoyl-ACP + proton + Nicotinamide adenine dinucleotide - reduced → 14-methyl-hexa-decanoyl-ACP + Nicotinamide adenine dinucleotide in the cytoplasm. 14-methyl-trans-hexa-dec-2-enoyl-ACPNAD+ oxidoreductase (A-specific) (EC 1.3.1.9), encoded by UUI_RS0108270.
- 12-methyl-trans-tetra-dec-2-enoyl-ACP + proton + Nicotinamide adenine dinucleotide - reduced → 12-methyl-tetra-decanoyl-ACP + Nicotinamide adenine dinucleotide in the cytoplasm. 12-methyl-trans-tetra-dec-2-enoyl-ACPNAD+ oxidoreductase (A-specific) (EC 1.3.1.9), encoded by UUI_RS0108270.
- 10-methyl-trans-dodec-2-enoyl-ACP + proton + Nicotinamide adenine dinucleotide - reduced → 10-methyl-dodecanoyl-ACP + Nicotinamide adenine dinucleotide in the cytoplasm. 10-methyl-trans-dodec-2-enoyl-ACPNAD+ oxidoreductase (A-specific) (EC 1.3.1.9), encoded by UUI_RS0108270.
- 8-methyl-trans-dec-2-enoyl-ACP + proton + Nicotinamide adenine dinucleotide - reduced → 8-methyl-decanoyl-ACP + Nicotinamide adenine dinucleotide in the cytoplasm. 8-methyl-trans-dec-2-enoyl-ACPNAD+ oxidoreductase (A-specific) (EC 1.3.1.9), encoded by UUI_RS0108270.
- 6-methyl-trans-oct-2-enoyl-ACP + proton + Nicotinamide adenine dinucleotide - reduced → 6-methyl-octanoyl-ACP + Nicotinamide adenine dinucleotide in the cytoplasm. 6-methyl-trans-oct-2-enoyl-ACPNAD+ oxidoreductase (A-specific) (EC 1.3.1.9), encoded by UUI_RS0108270.
- 4-methyl-trans-hex-2-enoyl-ACP + proton + Nicotinamide adenine dinucleotide - reduced → 4-methyl-hexanoyl-ACP + Nicotinamide adenine dinucleotide in the cytoplasm. 4-methyl-trans-hex-2-enoyl-ACPNAD+ oxidoreductase (A-specific) (EC 1.3.1.9), encoded by UUI_RS0108270.
- proton + Nicotinamide adenine dinucleotide - reduced + trans-Dec-2-enoyl-[acyl-carrier protein] → Decanoyl-ACP (n-C10:0ACP) + Nicotinamide adenine dinucleotide in the cytoplasm. enoyl-[acyl-carrier-protein] reductase (NADH) (n-C10:0) (EC 1.3.1.9), encoded by UUI_RS0108270.
- Decanoyl-ACP (n-C10:0ACP) + proton + Malonyl-[acyl-carrier protein] → 3-Oxododecanoyl-[acyl-carrier protein] + acyl carrier protein + Carbon dioxide in the cytoplasm. 3-oxoacyl-[acyl-carrier-protein] synthase (n-C12:0) (EC 2.3.1.41), encoded by (UUI_RS0123665 or UUI_RS0119185 or UUI_RS0117010) and UUI_RS0100215.
- 3-Oxododecanoyl-[acyl-carrier protein] + proton + Nicotinamide adenine dinucleotide phosphate - reduced ⇌ (R)-3-Hydroxydodecanoyl-[acyl-carrier protein] + Nicotinamide adenine dinucleotide phosphate in the cytoplasm. 3-oxoacyl-[acyl-carrier-protein] reductase (n-C12:0) (EC 1.1.1.100), encoded by UUI_RS0114130 or UUI_RS0101030 or UUI_RS0119065 or UUI_RS0114235 or UUI_RS0122640 or UUI_RS0122140 or UUI_RS0101505 or UUI_RS0108275 or UUI_RS0111530 or UUI_RS0100615 or UUI_RS0113565 or UUI_RS0112565 or UUI_RS0123645 or UUI_RS0121725 or UUI_RS0121800 or UUI_RS0118385 or UUI_RS0115160 or UUI_RS0110995.
- proton + Nicotinamide adenine dinucleotide phosphate - reduced + trans-Dec-2-enoyl-[acyl-carrier protein] → Decanoyl-ACP (n-C10:0ACP) + Nicotinamide adenine dinucleotide phosphate in the cytoplasm. enoyl-[acyl-carrier-protein] reductase (NADPH) (n-C10:0) (EC 1.3.1.10), encoded by UUI_RS0123180.
- 10-methyl-trans-undec-2-enoyl-ACP + proton + Nicotinamide adenine dinucleotide phosphate - reduced → 10-methyl-undecanoyl-ACP + Nicotinamide adenine dinucleotide phosphate in the cytoplasm. 10mtundec2eACP[c][e]:nad[c]P+ oxidoreductase (A-specific) (EC 1.3.1.10), encoded by UUI_RS0123180.
- 10-methyl-undecanoyl-ACP + proton + Malonyl-[acyl-carrier protein] → 12-methyl-3-oxo-tridecanoyl-ACP + acyl carrier protein + Carbon dioxide in the cytoplasm. 10-methyl-undecanoyl-ACPmalonyl-[acyl-carrier-protein] C-acyltransferase (decarboxylating) (EC 2.3.1.41), encoded by UUI_RS0100215 and (UUI_RS0117010 or UUI_RS0119185 or UUI_RS0123665).
- 12-methyl-3-oxo-tridecanoyl-ACP + proton + Nicotinamide adenine dinucleotide phosphate - reduced ⇌ 12-methyl-3-hydroxy-tridecanoyl-ACP + Nicotinamide adenine dinucleotide phosphate in the cytoplasm. 12-methyl-3-oxo-tridecanoyl-ACPNADP+ oxidoreductase (EC 1.1.1.100), encoded by UUI_RS0121800 or UUI_RS0123645 or UUI_RS0112565 or UUI_RS0121725 or UUI_RS0110995 or UUI_RS0118385 or UUI_RS0115160 or UUI_RS0100615 or UUI_RS0108275 or UUI_RS0101505 or UUI_RS0122140 or UUI_RS0111530 or UUI_RS0113565 or UUI_RS0114235 or UUI_RS0122640 or UUI_RS0101030 or UUI_RS0114130 or UUI_RS0119065.
- 10-methyl-trans-undec-2-enoyl-ACP + proton + Nicotinamide adenine dinucleotide - reduced → 10-methyl-undecanoyl-ACP + Nicotinamide adenine dinucleotide in the cytoplasm. 10-methyl-trans-undec-2-enoyl-ACPNAD+ oxidoreductase (A-specific) (EC 1.3.1.9), encoded by UUI_RS0108270.
- proton + Nicotinamide adenine dinucleotide - reduced + trans-Dodec-2-enoyl-[acyl-carrier protein] → Dodecanoyl-ACP (n-C12:0ACP) + Nicotinamide adenine dinucleotide in the cytoplasm. enoyl-[acyl-carrier-protein] reductase (NADH) (n-C12:0) (EC 1.3.1.9), encoded by UUI_RS0108270.
- Dodecanoyl-ACP (n-C12:0ACP) + proton + Malonyl-[acyl-carrier protein] → 3-Oxotetradecanoyl-[acyl-carrier protein] + acyl carrier protein + Carbon dioxide in the cytoplasm. 3-oxoacyl-[acyl-carrier-protein] synthase (n-C14:0) (EC 2.3.1.41), encoded by UUI_RS0100215 and (UUI_RS0117010 or UUI_RS0123665 or UUI_RS0119185).
- 3-Oxotetradecanoyl-[acyl-carrier protein] + proton + Nicotinamide adenine dinucleotide phosphate - reduced ⇌ (R)-3-Hydroxytetradecanoyl-[acyl-carrier protein] + Nicotinamide adenine dinucleotide phosphate in the cytoplasm. 3-oxoacyl-[acyl-carrier-protein] reductase (n-C14:0) (EC 1.1.1.100), encoded by UUI_RS0114235 or UUI_RS0122640 or UUI_RS0101030 or UUI_RS0114130 or UUI_RS0119065 or UUI_RS0121800 or UUI_RS0123645 or UUI_RS0112565 or UUI_RS0121725 or UUI_RS0110995 or UUI_RS0115160 or UUI_RS0118385 or UUI_RS0100615 or UUI_RS0101505 or UUI_RS0108275 or UUI_RS0122140 or UUI_RS0111530 or UUI_RS0113565.
- proton + Nicotinamide adenine dinucleotide phosphate - reduced + trans-Dodec-2-enoyl-[acyl-carrier protein] → Dodecanoyl-ACP (n-C12:0ACP) + Nicotinamide adenine dinucleotide phosphate in the cytoplasm. enoyl-[acyl-carrier-protein] reductase (NADPH) (n-C12:0) (EC 1.3.1.10), encoded by UUI_RS0123180.
- 12-methyl-trans-tridec-2-enoyl-ACP + proton + Nicotinamide adenine dinucleotide phosphate - reduced → 12-methyl-tridecanoyl-ACP + Nicotinamide adenine dinucleotide phosphate in the cytoplasm. 12mttritec2eACP[c][e]:nad[c]P+ oxidoreductase (A-specific) (EC 1.3.1.10), encoded by UUI_RS0123180.
- 12-methyl-tridecanoyl-ACP + proton + Malonyl-[acyl-carrier protein] → 14-methyl-3-oxo-pentadecanoyl-ACP + acyl carrier protein + Carbon dioxide in the cytoplasm. 12-methyl-tridecanoyl-ACPmalonyl-[acyl-carrier-protein] C-acyltransferase (decarboxylating) (EC 2.3.1.41), encoded by UUI_RS0100215 and (UUI_RS0123665 or UUI_RS0119185 or UUI_RS0117010).
- 14-methyl-3-oxo-pentadecanoyl-ACP + proton + Nicotinamide adenine dinucleotide phosphate - reduced ⇌ 14-methyl-3-hydroxy-pentadecanoyl-ACP + Nicotinamide adenine dinucleotide phosphate in the cytoplasm. 14-methyl-3-oxo-pentadecanoyl-ACPNADP+ oxidoreductase (EC 1.1.1.100), encoded by UUI_RS0122140 or UUI_RS0101505 or UUI_RS0108275 or UUI_RS0111530 or UUI_RS0100615 or UUI_RS0113565 or UUI_RS0123645 or UUI_RS0112565 or UUI_RS0121725 or UUI_RS0121800 or UUI_RS0118385 or UUI_RS0115160 or UUI_RS0110995 or UUI_RS0114130 or UUI_RS0101030 or UUI_RS0119065 or UUI_RS0114235 or UUI_RS0122640.
- 12-methyl-trans-tridec-2-enoyl-ACP + proton + Nicotinamide adenine dinucleotide - reduced → 12-methyl-tridecanoyl-ACP + Nicotinamide adenine dinucleotide in the cytoplasm. 12-methyl-trans-tridec-2-enoyl-ACPNAD+ oxidoreductase (A-specific) (EC 1.3.1.9), encoded by UUI_RS0108270.
- proton + Nicotinamide adenine dinucleotide - reduced + trans-Tetradec-2-enoyl-[acyl-carrier protein] → Myristoyl-ACP (n-C14:0ACP) + Nicotinamide adenine dinucleotide in the cytoplasm. enoyl-[acyl-carrier-protein] reductase (NADH) (n-C14:0) (EC 1.3.1.9), encoded by UUI_RS0108270.
- proton + Malonyl-[acyl-carrier protein] + Myristoyl-ACP (n-C14:0ACP) → 3-Oxohexadecanoyl-[acyl-carrier protein] + acyl carrier protein + Carbon dioxide in the cytoplasm. 3-oxoacyl-[acyl-carrier-protein] synthase (n-C16:0) (EC 2.3.1.41), encoded by UUI_RS0100215 and (UUI_RS0117010 or UUI_RS0123665 or UUI_RS0119185).
- 3-Oxohexadecanoyl-[acyl-carrier protein] + proton + Nicotinamide adenine dinucleotide phosphate - reduced ⇌ R-3-hydroxypalmitoyl-[acyl-carrier protein] + Nicotinamide adenine dinucleotide phosphate in the cytoplasm. 3-oxoacyl-[acyl-carrier-protein] reductase (n-C16:0) (EC 1.1.1.100), encoded by UUI_RS0119065 or UUI_RS0101030 or UUI_RS0114130 or UUI_RS0122640 or UUI_RS0114235 or UUI_RS0113565 or UUI_RS0100615 or UUI_RS0108275 or UUI_RS0101505 or UUI_RS0122140 or UUI_RS0111530 or UUI_RS0110995 or UUI_RS0118385 or UUI_RS0115160 or UUI_RS0121800 or UUI_RS0121725 or UUI_RS0123645 or UUI_RS0112565.
- proton + Nicotinamide adenine dinucleotide phosphate - reduced + trans-Tetradec-2-enoyl-[acyl-carrier protein] → Myristoyl-ACP (n-C14:0ACP) + Nicotinamide adenine dinucleotide phosphate in the cytoplasm. enoyl-[acyl-carrier-protein] reductase (NADPH) (n-C14:0) (EC 1.3.1.10), encoded by UUI_RS0123180.
- 14-methyl-trans-pentadec-2-enoyl-ACP + proton + Nicotinamide adenine dinucleotide phosphate - reduced → 14-methyl-pentadecanoyl-ACP + Nicotinamide adenine dinucleotide phosphate in the cytoplasm. 14mtpentdec2eACP[c][e]:nad[c]P+ oxidoreductase (A-specific) (EC 1.3.1.10), encoded by UUI_RS0123180.
- 14-methyl-trans-pentadec-2-enoyl-ACP + proton + Nicotinamide adenine dinucleotide - reduced → 14-methyl-pentadecanoyl-ACP + Nicotinamide adenine dinucleotide in the cytoplasm. 14-methyl-trans-pentadec-2-enoyl-ACPNAD+ oxidoreductase (A-specific) (EC 1.3.1.9), encoded by UUI_RS0108270.

Subsystem: Fatty acid synthesis